Carbon metabolism - Amycolatopsis mediterranei U32
KEGG pathway amd01200
Organism: Amycolatopsis mediterranei U32 (Prokaryotes > Bacteria > Actinomycetota > Amycolatopsis)
Genes are placed on KEGG's reference pathway by orthology. The organism may not use every step.
Class: Pathway map

Pentose phosphate pathway (Pentose phosphate cycle) (module M00004, complete in this genome)
1) beta-D-Glucose 6-phosphate => D-Glucono-1,5-lactone 6-phosphate. beta-D-Glucose 6-phosphate + NADP+ <=> D-Glucono-1,5-lactone 6-phosphate + NADPH + H+ (R02736, EC 1.1.1.363, 1.1.1.49). Catalysed by glucose-6-phosphate 1-dehydrogenase: zwf (AMED_2806). Alternatively: beta-D-Glucose 6-phosphate + NAD+ <=> D-Glucono-1,5-lactone 6-phosphate + NADH + H+ (R10907, EC 1.1.1.363). Catalysed by glucose-6-phosphate 1-dehydrogenase: zwf.
2) D-Glucono-1,5-lactone 6-phosphate => 6-Phospho-D-gluconate. D-Glucono-1,5-lactone 6-phosphate + H2O <=> 6-Phospho-D-gluconate (R02035, EC 3.1.1.31). Catalysed by 6-phosphogluconolactonase: pgl (AMED_2804); 6-phosphogluconolactonase: AMED_6066, AMED_9070.
3) 6-Phospho-D-gluconate => D-Ribulose 5-phosphate. 6-Phospho-D-gluconate + NADP+ <=> D-Ribulose 5-phosphate + CO2 + NADPH + H+ (R01528, EC 1.1.1.44). Catalysed by 6-phosphogluconate dehydrogenase: gnd (AMED_0003), gnd (AMED_0394). Alternatively: 6-Phospho-D-gluconate + NAD+ <=> D-Ribulose 5-phosphate + CO2 + NADH + H+ (R10221, EC 1.1.1.343). Catalysed by 6-phosphogluconate dehydrogenase: gnd.
4) D-Ribulose 5-phosphate <=> D-Xylulose 5-phosphate (R01529, EC 5.1.3.1). Catalysed by ribulose-phosphate 3-epimerase: rpe (AMED_2771).
5) From the product of step 3: D-Ribulose 5-phosphate <=> D-Ribose 5-phosphate. D-Ribose 5-phosphate <=> D-Ribulose 5-phosphate (R01056, EC 5.3.1.6). Catalysed by ribose 5-phosphate isomerase B: rpiB (AMED_6811).
6) D-Ribose 5-phosphate + D-Xylulose 5-phosphate <=> Sedoheptulose 7-phosphate + D-Glyceraldehyde 3-phosphate. Sedoheptulose 7-phosphate + D-Glyceraldehyde 3-phosphate <=> D-Ribose 5-phosphate + D-Xylulose 5-phosphate (R01641, EC 2.2.1.1). Catalysed by transketolase: AMED_0651, AMED_0652, AMED_2262, AMED_2263, tktA (AMED_2809).
7) Sedoheptulose 7-phosphate + D-Glyceraldehyde 3-phosphate <=> D-Erythrose 4-phosphate + D-Fructose 6-phosphate (R08575, EC 2.2.1.2). Catalysed by transaldolase: talA (AMED_2808).
8) D-Erythrose 4-phosphate + D-Xylulose 5-phosphate <=> D-Fructose 6-phosphate + D-Glyceraldehyde 3-phosphate. D-Fructose 6-phosphate + D-Glyceraldehyde 3-phosphate <=> D-Erythrose 4-phosphate + D-Xylulose 5-phosphate (R01067, EC 2.2.1.1). Catalysed by transketolase: AMED_0651, AMED_0652, AMED_2262, AMED_2263, tktA.
9) D-Fructose 6-phosphate <=> alpha-D-Glucose 6-phosphate. alpha-D-Glucose 6-phosphate <=> D-Fructose 6-phosphate (R13199, EC 5.3.1.9). Catalysed by glucose-6-phosphate isomerase: pgi (AMED_2807).
10) alpha-D-Glucose 6-phosphate <=> beta-D-Glucose 6-phosphate (R02739, EC 5.3.1.9). Catalysed by glucose-6-phosphate isomerase: pgi.

Glycolysis (Embden-Meyerhof pathway), glucose => pyruvate (module M00001, complete in this genome)
1) alpha-D-Glucose => alpha-D-Glucose 6-phosphate. ATP + alpha-D-Glucose <=> ADP + alpha-D-Glucose 6-phosphate (R01786, EC 2.7.1.2). Catalysed by glucokinase: glk (AMED_2451), glk (AMED_7041). Alternatively: Polyphosphate + alpha-D-Glucose <=> Polyphosphate + alpha-D-Glucose 6-phosphate (R02189, EC 2.7.1.63). Catalysed by polyphosphate glucokinase: ppgK (AMED_2602).
2) alpha-D-Glucose 6-phosphate <=> D-Fructose 6-phosphate. Reaction R13199 (pgi), as in step 9 of module M00004.
3) D-Fructose 6-phosphate => D-Fructose 1,6-bisphosphate. ATP + D-Fructose 6-phosphate <=> ADP + D-Fructose 1,6-bisphosphate (R00756, EC 2.7.1.11). Catalysed by ATP-dependent phosphofructokinase / diphosphate-dependent phosphofructokinase: pfk (AMED_2460).
4) D-Fructose 1,6-bisphosphate <=> Glycerone phosphate + D-Glyceraldehyde 3-phosphate (R01068, EC 4.1.2.13). Catalysed by fructose-bisphosphate aldolase, class II: fbaA (AMED_3923), fbaA (AMED_9110).
5) Glycerone phosphate <=> D-Glyceraldehyde 3-phosphate. D-Glyceraldehyde 3-phosphate <=> Glycerone phosphate (R01015, EC 5.3.1.1). Catalysed by triosephosphate isomerase (TIM): tpiA (AMED_2800).
6) D-Glyceraldehyde 3-phosphate <=> 3-Phospho-D-glyceroyl phosphate. D-Glyceraldehyde 3-phosphate + Orthophosphate + NAD+ <=> 3-Phospho-D-glyceroyl phosphate + NADH + H+ (R01061, EC 1.2.1.12). Catalysed by glyceraldehyde 3-phosphate dehydrogenase (phosphorylating): gapA (AMED_2798).
7) 3-Phospho-D-glyceroyl phosphate <=> 3-Phospho-D-glycerate. ATP + 3-Phospho-D-glycerate <=> ADP + 3-Phospho-D-glyceroyl phosphate (R01512, EC 2.7.2.3). Catalysed by phosphoglycerate kinase: pgk (AMED_2799).
8) 3-Phospho-D-glycerate <=> 2-Phospho-D-glycerate. 2-Phospho-D-glycerate <=> 3-Phospho-D-glycerate (R01518, EC 5.4.2.11). Catalysed by 2,3-bisphosphoglycerate-dependent phosphoglycerate mutase: gpm (AMED_0456).
9) 2-Phospho-D-glycerate <=> Phosphoenolpyruvate. 2-Phospho-D-glycerate <=> Phosphoenolpyruvate + H2O (R00658, EC 4.2.1.11). Catalysed by enolase 1/2/3: eno (AMED_8143), eno (AMED_8200).
10) Phosphoenolpyruvate => Pyruvate. ATP + Pyruvate <=> ADP + Phosphoenolpyruvate (R00200, EC 2.7.1.40). Catalysed by pyruvate kinase: pyk (AMED_2469).

Citrate cycle (TCA cycle, Krebs cycle) (module M00009, complete in this genome)
1) Acetyl-CoA + Oxaloacetate <=> Citrate. Citrate + CoA <=> Acetyl-CoA + H2O + Oxaloacetate (R00351, EC 2.3.3.1). Catalysed by citrate synthase: gltA (AMED_4853), gltA (AMED_8426), gltA (AMED_8451).
2) Citrate => Isocitrate. Citrate <=> cis-Aconitate + H2O (R01325, EC 4.2.1.3). Catalysed by aconitate hydratase: acnA (AMED_4955). Then: Isocitrate <=> cis-Aconitate + H2O (R01900, EC 4.2.1.3). Catalysed by aconitate hydratase: acnA. Alternatively: Citrate <=> Isocitrate (R01324, EC 4.2.1.3). Catalysed by aconitate hydratase: acnA.
3) Isocitrate => 2-Oxoglutarate. Isocitrate + NADP+ <=> Oxalosuccinate + NADPH + H+ (R01899, EC 1.1.1.42). Catalysed by isocitrate dehydrogenase: icd (AMED_0833). Then: Oxalosuccinate <=> 2-Oxoglutarate + CO2 (R00268, EC 1.1.1.42). Catalysed by isocitrate dehydrogenase: icd. Alternatively: Isocitrate + NADP+ <=> 2-Oxoglutarate + CO2 + NADPH + H+ (R00267, EC 1.1.1.42). Catalysed by isocitrate dehydrogenase: icd.
4) 2-Oxoglutarate + Enzyme N6-(lipoyl)lysine => [Dihydrolipoyllysine-residue succinyltransferase] S-succinyldihydrolipoyllysine. 2-Oxoglutarate + Thiamin diphosphate <=> 3-Carboxy-1-hydroxypropyl-ThPP + CO2 (R00621, EC 1.2.4.2). Catalysed by multifunctional 2-oxoglutarate metabolism enzyme: kgd (AMED_7949). Then: 3-Carboxy-1-hydroxypropyl-ThPP + Enzyme N6-(lipoyl)lysine <=> [Dihydrolipoyllysine-residue succinyltransferase] S-succinyldihydrolipoyllysine + Thiamin diphosphate (R03316, EC 1.2.4.2). Catalysed by multifunctional 2-oxoglutarate metabolism enzyme: kgd. Alternatively: 2-Oxoglutarate + Enzyme N6-(lipoyl)lysine <=> [Dihydrolipoyllysine-residue succinyltransferase] S-succinyldihydrolipoyllysine + CO2 (R01700, EC 1.2.4.2). Catalysed by multifunctional 2-oxoglutarate metabolism enzyme: kgd.
5) [Dihydrolipoyllysine-residue succinyltransferase] S-succinyldihydrolipoyllysine => Succinyl-CoA + Enzyme N6-(dihydrolipoyl)lysine. Succinyl-CoA + Enzyme N6-(dihydrolipoyl)lysine <=> CoA + [Dihydrolipoyllysine-residue succinyltransferase] S-succinyldihydrolipoyllysine (R02570, EC 2.3.1.61). Catalysed by multifunctional 2-oxoglutarate metabolism enzyme: kgd.
6) Enzyme N6-(dihydrolipoyl)lysine => Enzyme N6-(lipoyl)lysine. Enzyme N6-(dihydrolipoyl)lysine + NAD+ <=> Enzyme N6-(lipoyl)lysine + NADH + H+ (R07618, EC 1.8.1.4). Catalysed by dihydrolipoyl dehydrogenase: pdhD (AMED_2169), pdhD (AMED_6934).
* Alternative to steps 4-5: 2-Oxoglutarate <=> Succinyl-CoA. 2 Reduced ferredoxin + Succinyl-CoA + CO2 + 2 H+ <=> 2 Oxidized ferredoxin + 2-Oxoglutarate + CoA (R01197, EC 1.2.7.11, 1.2.7.3). Catalysed by 2-oxoglutarate/2-oxoacid ferredoxin oxidoreductase subunit alpha: korA (AMED_0541); 2-oxoglutarate/2-oxoacid ferredoxin oxidoreductase subunit beta: korB (AMED_0540).
7) Succinyl-CoA <=> Succinate. ATP + Succinate + CoA <=> ADP + Orthophosphate + Succinyl-CoA (R00405, EC 6.2.1.5). Catalysed by succinyl-CoA synthetase alpha subunit: sucD (AMED_0803), sucD (AMED_4569); succinyl-CoA synthetase beta subunit: sucC (AMED_0802), sucC (AMED_4570).
8) Succinate <=> Fumarate. Quinone + Succinate <=> Hydroquinone + Fumarate (R02164, EC 1.3.5.1). Catalysed by succinate dehydrogenase flavoprotein subunit: sdhA (AMED_0850), sdhA (AMED_2352), sdhA (AMED_3220); succinate dehydrogenase iron-sulfur subunit: sdhB (AMED_0849), sdhB (AMED_2353), sdhB (AMED_3221); succinate dehydrogenase cytochrome b subunit: sdhC (AMED_0852), sdhC (AMED_3219); succinate dehydrogenase membrane anchor subunit: sdhD (AMED_0851).
9) Fumarate <=> (S)-Malate. (S)-Malate <=> Fumarate + H2O (R01082, EC 4.2.1.2). Catalysed by fumarate hydratase, class I: AMED_2567; fumarate hydratase subunit alpha: fumA (AMED_7278); fumarate hydratase subunit beta: fumB (AMED_7279); fumarate hydratase, class II: fumC (AMED_8062).
10) (S)-Malate <=> Oxaloacetate. (S)-Malate + NAD+ <=> Oxaloacetate + NADH + H+ (R00342, EC 1.1.1.37). Catalysed by malate dehydrogenase: mdh (AMED_4640).

Glyoxylate cycle (module M00012, complete in this genome)
1) Acetyl-CoA + Oxaloacetate <=> Citrate. Reaction R00351 (gltA), as in step 1 of module M00009.
2) Citrate => cis-Aconitate. Reaction R01325 (acnA), as in step 2 of module M00009.
3) cis-Aconitate => Isocitrate. Reaction R01900 (acnA), as in step 2 of module M00009.
4) Isocitrate => Glyoxylate. Isocitrate <=> Succinate + Glyoxylate (R00479, EC 4.1.3.1). Catalysed by isocitrate/methylisocitrate lyase: aceA (AMED_1638).
5) Acetyl-CoA + Glyoxylate => (S)-Malate. (S)-Malate + CoA <=> Acetyl-CoA + H2O + Glyoxylate (R00472, EC 2.3.3.9). Catalysed by malate synthase: aceB (AMED_1639), aceB (AMED_1911). Alternatively: L-Malyl-CoA <=> Acetyl-CoA + Glyoxylate (R00473, EC 4.1.3.24). Catalysed by malyl-CoA/(S)-citramalyl-CoA lyase: citE (AMED_0079). Then: L-Malyl-CoA + H2O <=> (S)-Malate + CoA (R10612). No gene is listed for this reaction.
6) (S)-Malate <=> Oxaloacetate. Reaction R00342 (mdh), as in step 10 of module M00009.

Entner-Doudoroff pathway, glucose-6P => glyceraldehyde-3P + pyruvate (module M00008, complete in this genome)
1) beta-D-Glucose 6-phosphate => D-Glucono-1,5-lactone 6-phosphate. Reaction R02736 (zwf), as in step 1 of module M00004.
2) D-Glucono-1,5-lactone 6-phosphate => 6-Phospho-D-gluconate. Reaction R02035 (pgl, AMED_6066, AMED_9070), as in step 2 of module M00004.
3) 6-Phospho-D-gluconate => 2-Dehydro-3-deoxy-6-phospho-D-gluconate. 6-Phospho-D-gluconate <=> 2-Dehydro-3-deoxy-6-phospho-D-gluconate + H2O (R02036, EC 4.2.1.12). Catalysed by phosphogluconate dehydratase: edd (AMED_2349).
4) 2-Dehydro-3-deoxy-6-phospho-D-gluconate <=> D-Glyceraldehyde 3-phosphate + Pyruvate (R05605, EC 4.1.2.14). Catalysed by 2-dehydro-3-deoxyphosphogluconate aldolase / (4S)-4-hydroxy-2-oxoglutarate aldolase: eda (AMED_2348), eda (AMED_7720).

Glycine cleavage system (module M00621, complete in this genome)
1) Glycine + Lipoylprotein <=> [Protein]-S8-aminomethyldihydrolipoyllysine + CO2 (R03425, EC 1.4.4.2). Catalysed by glycine cleavage system P protein (glycine dehydrogenase): gcvP (AMED_1813), gcvP (AMED_4983).
2) [Protein]-S8-aminomethyldihydrolipoyllysine + Tetrahydrofolate <=> Dihydrolipoylprotein + 5,10-Methylenetetrahydrofolate + Ammonia (R04125, EC 2.1.2.10). Catalysed by glycine cleavage system T protein (aminomethyltransferase): gcvT (AMED_1814).
3) Dihydrolipoylprotein => Lipoylprotein. Dihydrolipoylprotein + NAD+ <=> Lipoylprotein + NADH + H+ (R03815, EC 1.8.1.4). Catalysed by dihydrolipoyl dehydrogenase: pdhD.
4) From the substrate of step 2: Glycine + Tetrahydrofolate => Ammonia + 5,10-Methylenetetrahydrofolate. Glycine + Tetrahydrofolate + NAD+ <=> 5,10-Methylenetetrahydrofolate + Ammonia + CO2 + NADH + H+ (R01221, EC 1.4.1.27). Catalysed by glycine cleavage system P protein (glycine dehydrogenase): gcvP; dihydrolipoyl dehydrogenase: pdhD; glycine cleavage system T protein (aminomethyltransferase): gcvT; glycine cleavage system H protein: gcvH (AMED_1815), gcvH (AMED_4991).

Serine biosynthesis, glycerate-3P => serine (module M00020, complete in this genome)
1) 3-Phospho-D-glycerate => 3-Phosphonooxypyruvate. 3-Phospho-D-glycerate + NAD+ <=> 3-Phosphonooxypyruvate + NADH + H+ (R01513, EC 1.1.1.95). Catalysed by D-3-phosphoglycerate dehydrogenase / 2-oxoglutarate reductase: serA (AMED_1694).
2) 3-Phosphonooxypyruvate => O-Phospho-L-serine. O-Phospho-L-serine + 2-Oxoglutarate <=> 3-Phosphonooxypyruvate + L-Glutamate (R04173, EC 2.6.1.52). Catalysed by phosphoserine aminotransferase: serC (AMED_8460).
3) O-Phospho-L-serine => L-Serine. O-Phospho-L-serine + H2O <=> L-Serine + Orthophosphate (R00582, EC 3.1.3.3). Catalysed by phosphoserine phosphatase: serB (AMED_7728).

Propanoyl-CoA metabolism, propanoyl-CoA => succinyl-CoA (module M00741, complete in this genome)
1) Propanoyl-CoA => (S)-Methylmalonyl-CoA. ATP + Propanoyl-CoA + HCO3- <=> ADP + Orthophosphate + (S)-Methylmalonyl-CoA (R01859, EC 6.4.1.3). Catalysed by propionyl-CoA carboxylase beta subunit: AMED_3369; acetyl-CoA/propionyl-CoA/long-chain acyl-CoA carboxylase, biotin carboxylase, biotin carboxyl carrier protein: AMED_0934; propionyl-CoA/long-chain acyl-CoA carboxylase carboxyl transferase subunit: AMED_0946; acyl-CoA carboxylase epsilon subunit: AMED_0945.
2) (S)-Methylmalonyl-CoA => (R)-Methylmalonyl-CoA. (R)-Methylmalonyl-CoA <=> (S)-Methylmalonyl-CoA (R02765, EC 5.1.99.1). Catalysed by methylmalonyl-CoA/ethylmalonyl-CoA epimerase: mce (AMED_1577).
3) (R)-Methylmalonyl-CoA <=> Succinyl-CoA (R00833, EC 5.4.99.2). Catalysed by methylmalonyl-CoA mutase: AMED_0913, AMED_0914.

Reductive pentose phosphate cycle (Calvin cycle) (module M00165, partly present)
1) CO2 + D-Ribulose 1,5-bisphosphate => 3-Phospho-D-glycerate. Reaction R00024. No gene is listed for this step.
2) 3-Phospho-D-glycerate <=> 3-Phospho-D-glyceroyl phosphate. Reaction R01512 (pgk), as in step 7 of module M00001.
3) 3-Phospho-D-glyceroyl phosphate <=> D-Glyceraldehyde 3-phosphate. Reaction R01061 (gapA), as in step 6 of module M00001.
4) D-Glyceraldehyde 3-phosphate <=> Glycerone phosphate. Reaction R01015 (tpiA), as in step 5 of module M00001.
5) D-Glyceraldehyde 3-phosphate + Glycerone phosphate <=> D-Fructose 1,6-bisphosphate. Reaction R01068 (fbaA), as in step 4 of module M00001.
6) D-Fructose 1,6-bisphosphate => D-Fructose 6-phosphate. D-Fructose 1,6-bisphosphate + H2O <=> D-Fructose 6-phosphate + Orthophosphate (R00762, EC 3.1.3.11). Catalysed by fructose-1,6-bisphosphatase II: glpX (AMED_8059).
7) D-Fructose 6-phosphate + D-Glyceraldehyde 3-phosphate <=> D-Erythrose 4-phosphate + D-Xylulose 5-phosphate. Reaction R01067 (AMED_0651, AMED_0652, AMED_2262, AMED_2263, tktA), as in step 8 of module M00004.
8) D-Erythrose 4-phosphate + Glycerone phosphate => Sedoheptulose 1,7-bisphosphate. Sedoheptulose 1,7-bisphosphate <=> Glycerone phosphate + D-Erythrose 4-phosphate (R01829, EC 4.1.2.13). Catalysed by fructose-bisphosphate aldolase, class II: fbaA.
9) From the product of step 7: D-Erythrose 4-phosphate + D-Fructose 6-phosphate <=> Sedoheptulose 7-phosphate + D-Glyceraldehyde 3-phosphate. Reaction R08575 (talA), as in step 7 of module M00004.
10) From the product of step 8: Sedoheptulose 1,7-bisphosphate => Sedoheptulose 7-phosphate. Reaction R01845. No gene is listed for this step.
11) Sedoheptulose 7-phosphate + D-Glyceraldehyde 3-phosphate <=> D-Ribose 5-phosphate + D-Xylulose 5-phosphate. Reaction R01641 (AMED_0651, AMED_0652, AMED_2262, AMED_2263, tktA), as in step 6 of module M00004.
12) D-Ribose 5-phosphate <=> D-Ribulose 5-phosphate. Reaction R01056 (rpiB), as in step 5 of module M00004.
13) From the product of step 11: D-Xylulose 5-phosphate <=> D-Ribulose 5-phosphate. Reaction R01529 (rpe), as in step 4 of module M00004.
14) D-Ribulose 5-phosphate => D-Ribulose 1,5-bisphosphate. Reaction R01523. No gene is listed for this step.

Reductive citrate cycle (Arnon-Buchanan cycle) (module M00173, partly present)
1) Acetyl-CoA <=> Pyruvate. 2 Reduced ferredoxin + Acetyl-CoA + CO2 + 2 H+ <=> 2 Oxidized ferredoxin + Pyruvate + CoA (R01196, EC 1.2.7.11). Catalysed by 2-oxoglutarate/2-oxoacid ferredoxin oxidoreductase subunit alpha: korA; 2-oxoglutarate/2-oxoacid ferredoxin oxidoreductase subunit beta: korB.
2) Pyruvate => Phosphoenolpyruvate. Reaction R00199 or R00206. No gene is listed for this step.
3) Phosphoenolpyruvate => Oxaloacetate. Reaction R00345. No gene is listed for this step.
* Alternative to steps 2-3: Pyruvate => Oxaloacetate. ATP + Pyruvate + HCO3- <=> ADP + Orthophosphate + Oxaloacetate (R00344, EC 6.4.1.1). Catalysed by pyruvate carboxylase: pyc (AMED_1761).
4) Oxaloacetate <=> (S)-Malate. Reaction R00342 (mdh), as in step 10 of module M00009.
5) (S)-Malate <=> Fumarate. Reaction R01082 (AMED_2567, fumA, fumB, fumC), as in step 9 of module M00009.
6) Fumarate <=> Succinate. Reaction R02164 (sdhA, sdhB, sdhC, sdhD), as in step 8 of module M00009.
7) Succinate <=> Succinyl-CoA. Reaction R00405 (sucD, sucC), as in step 7 of module M00009.
8) Succinyl-CoA <=> 2-Oxoglutarate. Reaction R01197 (korA, korB), as in the alternative to steps 4-5 of module M00009.
9) 2-Oxoglutarate <=> Isocitrate. Reaction R00267 (icd), as in step 3 of module M00009.
10) Isocitrate => cis-Aconitate. Reaction R01900 (acnA), as in step 2 of module M00009.
11) cis-Aconitate => Citrate. Reaction R01325 (acnA), as in step 2 of module M00009.
12) Citrate => (3S)-Citryl-CoA. Reaction R01322. No gene is listed for this step.
13) (3S)-Citryl-CoA => Oxaloacetate + Acetyl-CoA. Reaction R00354. No gene is listed for this step.

Further reactions
* Acetyl-CoA => Malonyl-CoA. ATP + Acetyl-CoA + HCO3- <=> ADP + Orthophosphate + Malonyl-CoA (R00742, EC 6.4.1.2). Catalysed by acetyl-CoA/propionyl-CoA/long-chain acyl-CoA carboxylase, biotin carboxylase, biotin carboxyl carrier protein: AMED_0934.
* 3-Hydroxypropionyl-CoA => Propenoyl-CoA. 3-Hydroxypropionyl-CoA <=> Propenoyl-CoA + H2O (R03045, EC 4.2.1.17). Catalysed by 3-hydroxyacyl-CoA dehydrogenase / enoyl-CoA hydratase / 3-hydroxybutyryl-CoA epimerase: fadB (AMED_7893).
* Propanoyl-CoA <=> L-erythro-3-Methylmalyl-CoA. Propanoyl-CoA + Glyoxylate <=> L-erythro-3-Methylmalyl-CoA (R00934, EC 4.1.3.24). Catalysed by malyl-CoA/(S)-citramalyl-CoA lyase: citE.
* (3S)-Citramalyl-CoA <=> Acetyl-CoA + Pyruvate (R00237, EC 4.1.3.25). Catalysed by malyl-CoA/(S)-citramalyl-CoA lyase: citE.
* Crotonoyl-CoA <=> (S)-3-Hydroxybutanoyl-CoA. (S)-3-Hydroxybutanoyl-CoA <=> Crotonoyl-CoA + H2O (R03026, EC 4.2.1.17). Catalysed by 3-hydroxyacyl-CoA dehydrogenase / enoyl-CoA hydratase / 3-hydroxybutyryl-CoA epimerase: fadB.
* (S)-3-Hydroxybutanoyl-CoA <=> Acetoacetyl-CoA. (S)-3-Hydroxybutanoyl-CoA + NAD+ <=> Acetoacetyl-CoA + NADH + H+ (R01975, EC 1.1.1.35). Catalysed by 3-hydroxyacyl-CoA dehydrogenase / enoyl-CoA hydratase / 3-hydroxybutyryl-CoA epimerase: fadB.
* Acetoacetyl-CoA <=> Acetyl-CoA. 2 Acetyl-CoA <=> CoA + Acetoacetyl-CoA (R00238, EC 2.3.1.16, 2.3.1.9). Catalysed by acetyl-CoA C-acetyltransferase: atoB (AMED_1578), atoB (AMED_2550), atoB (AMED_2555), atoB (AMED_3382), atoB (AMED_3836), atoB (AMED_6955), atoB (AMED_7200), atoB (AMED_7894), atoB (AMED_8108), atoB (AMED_9234).
* (2S)-Ethylmalonyl-CoA <=> (2R)-Ethylmalonyl-CoA (R09979, EC 5.1.99.1). Catalysed by methylmalonyl-CoA/ethylmalonyl-CoA epimerase: mce.
* (2R)-Ethylmalonyl-CoA <=> (2S)-Methylsuccinyl-CoA (R09292, EC 5.4.99.63). Catalysed by ethylmalonyl-CoA mutase: AMED_7761.
* Glycine => L-Serine. 5,10-Methylenetetrahydrofolate + Glycine + H2O <=> Tetrahydrofolate + L-Serine (R00945, EC 2.1.2.1). Catalysed by glycine hydroxymethyltransferase: glyA (AMED_1816), glyA (AMED_7554), glyA (AMED_8759).
* (S)-Malate <=> Pyruvate. (S)-Malate + NAD+ <=> Pyruvate + CO2 + NADH + H+ (R00214, EC 1.1.1.38). Catalysed by malate dehydrogenase (oxaloacetate-decarboxylating): sfcA (AMED_7961), sfcA (AMED_8523).
* Acetate <=> Acetyl phosphate. ATP + Acetate <=> ADP + Acetyl phosphate (R00315, EC 2.7.2.1). Catalysed by acetate kinase: ackA (AMED_5469), ackA (AMED_6574).
* Acetate => Acetyl-CoA. ATP + Acetate + CoA <=> AMP + Diphosphate + Acetyl-CoA (R00235, EC 6.2.1.1). Catalysed by acetyl-CoA synthetase: acs (AMED_4996), acs (AMED_5340), acs (AMED_8817).
* 10-Formyltetrahydrofolate => 5,10-Methenyltetrahydrofolate. 5,10-Methenyltetrahydrofolate + H2O <=> 10-Formyltetrahydrofolate + H+ (R01655, EC 3.5.4.9). Catalysed by methylenetetrahydrofolate dehydrogenase (NADP+) / methenyltetrahydrofolate cyclohydrolase: folD (AMED_0819).
* 5,10-Methenyltetrahydrofolate => 5,10-Methylenetetrahydrofolate. 5,10-Methylenetetrahydrofolate + NADP+ <=> 5,10-Methenyltetrahydrofolate + NADPH (R01220, EC 1.5.1.5). Catalysed by methylenetetrahydrofolate dehydrogenase (NADP+) / methenyltetrahydrofolate cyclohydrolase: folD.
* 5,10-Methylenetetrahydrofolate => 5-Methyltetrahydrofolate. 5-Methyltetrahydrofolate + NAD+ <=> 5,10-Methylenetetrahydrofolate + NADH + H+ (R07168, EC 1.5.1.54). Catalysed by methylenetetrahydrofolate reductase (NADH): metF (AMED_2326).
* Propanoyl-CoA => Propenoyl-CoA. Propanoyl-CoA + Oxygen <=> Propenoyl-CoA + Hydrogen peroxide (R12356, EC 1.3.3.6). Catalysed by acyl-CoA oxidase: AMED_8080.
* 3-Oxopropanoate => Acetyl-CoA. 3-Oxopropanoate + CoA + NAD+ <=> Acetyl-CoA + CO2 + NADH + H+ (R00705, EC 1.2.1.18, 1.2.1.27). Catalysed by malonate-semialdehyde dehydrogenase (acetylating) / methylmalonate-semialdehyde dehydrogenase: mmsA (AMED_3044), mmsA (AMED_6635).
* 3-Oxopropanoate => Acetyl-CoA. 3-Oxopropanoate + CoA + NADP+ <=> Acetyl-CoA + CO2 + NADPH + H+ (R00706, EC 1.2.1.18). Catalysed by malonate-semialdehyde dehydrogenase (acetylating) / methylmalonate-semialdehyde dehydrogenase: mmsA.
* 2-Dehydro-3-deoxy-D-gluconate => 2-Dehydro-3-deoxy-6-phospho-D-gluconate. ATP + 2-Dehydro-3-deoxy-D-gluconate <=> ADP + 2-Dehydro-3-deoxy-6-phospho-D-gluconate (R01541, EC 2.7.1.45). Catalysed by 2-dehydro-3-deoxygluconokinase: kdgK (AMED_6062).
* O-Acetyl-L-serine + Hydrogen sulfide => L-Cysteine. O-Acetyl-L-serine + Hydrogen sulfide <=> L-Cysteine + Acetate (R00897, EC 2.5.1.47). Catalysed by cysteine synthase: cysK (AMED_0505), AMED_4762, cysK (AMED_8291).
* D-Ribose 5-phosphate <=> 5-Phospho-alpha-D-ribose 1-diphosphate. ATP + D-Ribose 5-phosphate <=> AMP + 5-Phospho-alpha-D-ribose 1-diphosphate (R01049, EC 2.7.6.1). Catalysed by ribose-phosphate pyrophosphokinase: prsA (AMED_0082), prsA (AMED_8235).
* 2-Oxoglutarate <=> L-Glutamate. L-Glutamate + NADP+ + H2O <=> 2-Oxoglutarate + Ammonia + NADPH + H+ (R00248, EC 1.4.1.3). Catalysed by glutamate dehydrogenase (NAD(P)+): AMED_1346, AMED_4966.
* L-Glutamate => L-threo-3-Methylaspartate. L-threo-3-Methylaspartate <=> L-Glutamate (R00262, EC 5.4.99.1). Catalysed by methylaspartate mutase sigma subunit: AMED_4749, AMED_4797; methylaspartate mutase epsilon subunit: AMED_4750, AMED_4798.
* (Z)-But-2-ene-1,2,3-tricarboxylate <=> (2S,3R)-3-Hydroxybutane-1,2,3-tricarboxylate. (2S,3R)-3-Hydroxybutane-1,2,3-tricarboxylate <=> (Z)-But-2-ene-1,2,3-tricarboxylate + H2O (R04425, EC 4.2.1.99). Catalysed by aconitate hydratase A / 2-methylisocitrate dehydratase: acnA.
* Pyruvate => Acetyl-CoA. Pyruvate + CoA + NAD+ <=> Acetyl-CoA + CO2 + NADH + H+ (R00209, EC 1.2.1.104). Catalysed by pyruvate dehydrogenase E1 component: aceE (AMED_1985), aceE (AMED_2113); dihydrolipoyl dehydrogenase: pdhD; pyruvate dehydrogenase E2 component (dihydrolipoyllysine-residue acetyltransferase): sucB (AMED_2168).
* Butanoyl-CoA => Crotonoyl-CoA. Butanoyl-CoA + FAD <=> FADH2 + Crotonoyl-CoA (R01175, EC 1.3.3.6). Catalysed by acyl-CoA oxidase: AMED_8080.
* Crotonoyl-CoA => Butanoyl-CoA. Butanoyl-CoA + NADP+ <=> Crotonoyl-CoA + NADPH + H+ (R09738, EC 1.3.1.86). Catalysed by crotonyl-CoA reductase: qor (AMED_1574).
* (S)-3-Hydroxybutanoyl-CoA <=> Acetoacetyl-CoA. (S)-3-Hydroxybutanoyl-CoA + NADP+ <=> Acetoacetyl-CoA + NADPH + H+ (R01976, EC 1.1.1.157). Catalysed by 3-hydroxybutyryl-CoA dehydrogenase: paaH (AMED_4061), paaH (AMED_4765), paaH (AMED_7280), paaH (AMED_7745), paaH (AMED_8937), paaH (AMED_9025).
* 2-Oxoglutarate => Succinyl-CoA. 2-Oxoglutarate + CoA + NAD+ <=> Succinyl-CoA + CO2 + NADH + H+ (R08549, EC 1.2.1.105). Catalysed by dihydrolipoyl dehydrogenase: pdhD; multifunctional 2-oxoglutarate metabolism enzyme: kgd.
* alpha-D-Glucose 6-phosphate <=> beta-D-Fructose 6-phosphate (R02740, EC 5.3.1.9). Catalysed by glucose-6-phosphate isomerase: pgi.
* L-Serine => Ammonia + Pyruvate. L-Serine <=> Pyruvate + Ammonia (R00220, EC 4.3.1.17, 4.3.1.19). Catalysed by L-serine dehydratase: sdaA (AMED_1818); threonine dehydratase: ilvA (AMED_1634), ilvA (AMED_3319), ilvA (AMED_5869), ilvA (AMED_8101), ilvA (AMED_8581).
* Formate => CO2. Formate + NAD+ <=> H+ + CO2 + NADH (R00519, EC 1.17.1.9). Catalysed by formate dehydrogenase major subunit: AMED_3205, AMED_5738; formate dehydrogenase iron-sulfur subunit: AMED_3203, AMED_5740.
* D-Gluconic acid => 6-Phospho-D-gluconate. ATP + D-Gluconic acid <=> ADP + 6-Phospho-D-gluconate (R01737, EC 2.7.1.12). Catalysed by gluconokinase: gntK (AMED_1163).
* Formaldehyde => Formate. Formaldehyde + NAD+ + H2O <=> Formate + NADH + H+ (R00604, EC 1.2.1.46). Catalysed by glutathione-independent formaldehyde dehydrogenase: AMED_6561.
* Formaldehyde => 5,10-Methylenetetrahydromethanopterin. 5,6,7,8-Tetrahydromethanopterin + Formaldehyde <=> 5,10-Methylenetetrahydromethanopterin + H2O (R08058, EC 4.2.1.147). Catalysed by 5,6,7,8-tetrahydromethanopterin hydro-lyase: AMED_6210.
* D-Glucono-1,5-lactone => D-Gluconic acid. D-Glucono-1,5-lactone + H2O <=> D-Gluconic acid (R01519, EC 3.1.1.17). Catalysed by gluconolactonase: AMED_1802, AMED_3911.

Other genes on the map
* gdh (AMED_1404): threonine dehydrogenase and related Zn-dependent dehydrogenase [K22969; EC 1.1.1.47]

Modules complete in this genome
* Serine biosynthesis, glycerate-3P => serine (M00020)
* Citrate cycle, first carbon oxidation, oxaloacetate => 2-oxoglutarate (M00010)
* Citrate cycle, second carbon oxidation, 2-oxoglutarate => oxaloacetate (M00011)
* Glyoxylate cycle (M00012)
* Glycolysis, core module involving three-carbon compounds (M00002)
* Pentose phosphate pathway (Pentose phosphate cycle) (M00004)
* PRPP biosynthesis, ribose-5P => PRPP (M00005)
* Pentose phosphate pathway, oxidative phase, glucose-6P => ribulose-5P (M00006)
* Glycolysis (Embden-Meyerhof pathway), glucose => pyruvate (M00001)
* Pentose phosphate pathway, non-oxidative phase, fructose-6P => ribose-5P (M00007)
* Entner-Doudoroff pathway, glucose-6P => glyceraldehyde-3P + pyruvate (M00008)
* Citrate cycle (TCA cycle, Krebs cycle) (M00009)
* Propanoyl-CoA metabolism, propanoyl-CoA => succinyl-CoA (M00741)
* Glycine cleavage system (M00621)
* Pyruvate oxidation, pyruvate => acetyl-CoA (M00307)
